Gut microbiome atlas model msp_0368c: Ascorbate and aldarate metabolism
Organism: Aeromonas veronii (metagenomic species pangenome msp_0368c)
7 reactions.
The model file names no subsystems; reactions are grouped by the subsystem or pathway that their identifiers have in BiGG, VMH, KEGG or MetaCyc, so a group may be only a fragment of its pathway.

reaction | equation | compartment | EC | gene rule | PMID
rxn00449 | L-Ascorbate + H+ ⇌ L-xylo-Hexulonolactone | cytosol | 1.1.3.8 | - | -
rxn02100: L-Gulono-1,4-lactone lactonohydrolase | H2O + L-Gulonolactone → H+ + Gulonate | cytosol | 3.1.1.17, 3.1.1.25 | - | -
rxn02279: L-gulono-1,4-lactone:oxygen 3-oxidoreductase | O2 + L-Gulonolactone → H2O2 + L-xylo-Hexulonolactone | cytosol | 1.1.3.8 | - | -
rxn03275: L-Dehydroascorbate lactonohydrolase | H2O + Dehydroascorbate → H+ + 2,3-Dioxo-L-gulonate | cytosol | 3.1.1.17 | - | -
rxn03887: D-galactarate hydro-lyase | D-Mucic acid → H2O + 5-Dehydro-4-deoxy-D-glucarate | cytosol | 4.2.1.42 | - | -
rxn07486 | L-Ascorbate + H+ + Protein N-pros-phosphohistidine → Protein histidine + L-Ascorbate 6-phosphate | cytosol | 2.7.1.69 | - | -
rxn07489 | H2O + L-Galactose 1-phosphate → Phosphate + H+ + L-Galactose | cytosol | 3.1.3.- | - | -